Fatty acid biosynthesis in Rhodococcus pyridinivorans SB3094
Subsystem of KBase model GCF_000511305.1, a genome-scale metabolic model of Rhodococcus pyridinivorans SB3094. It holds 36 reactions and 67 genes.
The model file names no subsystems; reactions are grouped by the subsystem or pathway that their identifiers have in BiGG, VMH, KEGG or MetaCyc, so a group may be only a fragment of its pathway.

1. Butyryl-[acyl-carrier protein]:malonyl-CoA C-acyltransferase(decarboxylating, oxoacyl- and enoyl-reducing and thioester-hydrolysing) (rxn05353_c0), EC 1.3.1.10
   NADPH + 2 H+ + But-2-enoyl-[acyl-carrier protein] => NADP + Butyryl-ACP  (cytosol)
   Genes: Y013_RS24950 and Y013_RS09360
   KEGG R04430

2. butyryl-[acyl-carrier protein]:malonyl-[acyl-carrier-protein] C-acyltransferase (decarboxylating) (rxn05346_c0), EC 2.3.1.179, 2.3.1.180, 2.3.1.41
   Butyryl-ACP + Malonyl-acyl-carrierprotein- => CO2 + 3-Oxohexanoyl-[acp] + ACP  (cytosol)
   Genes: Y013_RS11135 and Y013_RS22630 and Y013_RS06030
   KEGG R04952

3. (3R)-3-Hydroxyhexanoyl-[acyl-carrier-protein]:NADP+ oxidoreductase (rxn05337_c0), EC 1.1.1.100, 2.3.1.85, 2.3.1.86
   NADP + D-3-Hydroxyhexanoyl-[acp] <=> NADPH + 3-Oxohexanoyl-[acp]  (cytosol)
   Genes: fabG and Y013_RS10685 and Y013_RS16800 and Y013_RS18545 and Y013_RS22760 and Y013_RS18380 and Y013_RS04210 and Y013_RS22635 and Y013_RS15800 and Y013_RS05300 and Y013_RS15085 and fabG and Y013_RS00600 and Y013_RS17315 and Y013_RS08510 and fabG and Y013_RS24870 and fabG1 and Y013_RS03670 and Y013_RS11160 and Y013_RS14670 and Y013_RS24985
   KEGG R04953

4. [Acyl-carrier-protein] acetyltransferase (rxn05458_c0)
   CoA + H+ + hexadecanoyl-acp <=> Palmitoyl-CoA + ACP  (cytosol)
   Genes: Y013_RS10920 and Y013_RS14905 and Y013_RS06020

5. Malonyl-CoA:[acyl-carrier-protein] S-malonyltransferase (rxn05465_c0), EC 2.3.1.39, 2.3.1.85, 2.3.1.86
   H+ + Malonyl-CoA + ACP <=> CoA + Malonyl-acyl-carrierprotein-  (cytosol)
   Genes: Y013_RS10920 and Y013_RS14905 and Y013_RS06020
   KEGG R01626

6. hexanoyl-[acyl-carrier protein]:malonyl-[acyl-carrier-protein] C-acyltransferase (decarboxylating) (rxn05350_c0), EC 2.3.1.179, 2.3.1.180, 2.3.1.41
   H+ + Hexanoyl-ACP + Malonyl-acyl-carrierprotein- => CO2 + 3-oxooctanoyl-acp + ACP  (cytosol)
   Genes: Y013_RS11135 and Y013_RS22630 and Y013_RS06030
   KEGG R04957

7. (3R)-3-Hydroxyoctanoyl-[acyl-carrier-protein]:NADP+ oxidoreductase (rxn05341_c0), EC 1.1.1.100, 2.3.1.85, 2.3.1.86
   NADP + (R)-3-Hydroxyoctanoyl-[acyl-carrier protein] <=> NADPH + H+ + 3-oxooctanoyl-acp  (cytosol)
   Genes: fabG and Y013_RS10685 and Y013_RS16800 and Y013_RS22760 and Y013_RS18545 and Y013_RS18380 and Y013_RS04210 and Y013_RS22635 and Y013_RS15800 and Y013_RS05300 and Y013_RS00600 and Y013_RS15085 and fabG and Y013_RS17315 and Y013_RS08510 and fabG and Y013_RS24870 and fabG1 and Y013_RS11160 and Y013_RS03670 and Y013_RS14670 and Y013_RS24985
   KEGG R04536

8. acetyl-CoA:[acyl-carrier-protein] S-acetyltransferase (rxn05349_c0), EC 2.3.1.179, 2.3.1.180, 2.3.1.38
   Acetyl-CoA + ACP <=> CoA + Acetyl-ACP  (cytosol)
   Genes: Y013_RS11135 and Y013_RS22630 and Y013_RS06030
   KEGG R01624

9. Acyl-[acyl-carrier-protein]:malonyl-[acyl-carrier-protein] C-acyltransferase (decarboxylating) (rxn05347_c0), EC 2.3.1.179, 2.3.1.180, 2.3.1.41
   Malonyl-acyl-carrierprotein- + Acetyl-ACP => CO2 + Acetoacetyl-ACP + ACP  (cytosol)
   Genes: Y013_RS11135 and Y013_RS22630 and Y013_RS06030
   KEGG R04355

10. (3R)-3-Hydroxybutanoyl-[acyl-carrier protein]:NADP+ oxidoreductase (rxn05339_c0), EC 1.1.1.100, 2.3.1.85, 2.3.1.86
   NADP + (R)-3-Hydroxybutanoyl-[acyl-carrier protein] <=> NADPH + Acetoacetyl-ACP  (cytosol)
   Genes: fabG and Y013_RS10685 and Y013_RS16800 and Y013_RS22760 and Y013_RS18545 and Y013_RS18380 and Y013_RS04210 and Y013_RS22635 and Y013_RS15800 and Y013_RS05300 and Y013_RS00600 and fabG and Y013_RS15085 and Y013_RS17315 and Y013_RS08510 and fabG and Y013_RS24870 and fabG1 and Y013_RS11160 and Y013_RS03670 and Y013_RS14670 and Y013_RS24985
   KEGG R04533

11. Decanoyl-[acyl-carrier protein]:malonyl-[acyl-carrier-protein] C-acyltransferase (decarboxylating) (rxn05348_c0), EC 2.3.1.179, 2.3.1.180, 2.3.1.41
   Decanoyl-ACP + Malonyl-acyl-carrierprotein- => CO2 + 3-oxododecanoyl-acp + ACP  (cytosol)
   Genes: Y013_RS11135 and Y013_RS22630 and Y013_RS06030
   KEGG R04963

12. (3R)-3-Hydroxydodecanoyl-[acyl-carrier-protein]:NADP+ oxidoreductase (rxn05340_c0), EC 1.1.1.100, 2.3.1.85, 2.3.1.86
   NADP + D-3-Hydroxydodecanoyl-[acp] <=> NADPH + 3-oxododecanoyl-acp  (cytosol)
   Genes: fabG and Y013_RS10685 and Y013_RS16800 and Y013_RS18545 and Y013_RS22760 and Y013_RS18380 and Y013_RS04210 and Y013_RS22635 and Y013_RS15800 and Y013_RS05300 and Y013_RS15085 and fabG and Y013_RS00600 and Y013_RS17315 and Y013_RS08510 and fabG and Y013_RS24870 and fabG1 and Y013_RS11160 and Y013_RS03670 and Y013_RS14670 and Y013_RS24985
   KEGG R04964

13. dodecanoyl-[acyl-carrier-protein]:malonyl-[acyl-carrier-protein] C-acyltransferase (decarboxylating) (rxn05345_c0), EC 2.3.1.179, 2.3.1.180, 2.3.1.41
   Dodecanoyl-ACP + Malonyl-acyl-carrierprotein- => CO2 + 3-oxotetradecanoyl-acp + ACP  (cytosol)
   Genes: Y013_RS11135 and Y013_RS22630 and Y013_RS06030
   KEGG R04726

14. (3R)-3-Hydroxytetradecanoyl-[acyl-carrier-protein]:NADP+ oxidoreductase (rxn05342_c0), EC 1.1.1.100, 2.3.1.85, 2.3.1.86
   NADP + HMA <=> NADPH + 3-oxotetradecanoyl-acp  (cytosol)
   Genes: fabG and Y013_RS10685 and Y013_RS16800 and Y013_RS18545 and Y013_RS22760 and Y013_RS18380 and Y013_RS04210 and Y013_RS22635 and Y013_RS15800 and Y013_RS05300 and Y013_RS15085 and fabG and Y013_RS00600 and Y013_RS17315 and Y013_RS08510 and fabG and Y013_RS24870 and fabG1 and Y013_RS03670 and Y013_RS11160 and Y013_RS14670 and Y013_RS24985
   KEGG R04566

15. Tetradecanoyl-[acyl-carrier protein]:malonyl-[acyl-carrier-protein] C-acyltransferase (decarboxylating) (rxn05344_c0), EC 2.3.1.179, 2.3.1.180, 2.3.1.41
   Myristoyl-ACP + Malonyl-acyl-carrierprotein- => CO2 + 3-oxohexadecanoyl-acp + ACP  (cytosol)
   Genes: Y013_RS06030 and Y013_RS22630 and Y013_RS11135
   KEGG R04968

16. (3R)-3-Hydroxypalmitoyl-[acyl-carrier-protein]:NADP+ oxidoreductase (rxn05336_c0), EC 1.1.1.100, 2.3.1.85, 2.3.1.86
   NADP + R-3-hydroxypalmitoyl-acyl-carrierprotein- <=> NADPH + 3-oxohexadecanoyl-acp  (cytosol)
   Genes: fabG and Y013_RS10685 and Y013_RS16800 and Y013_RS18545 and Y013_RS22760 and Y013_RS18380 and Y013_RS04210 and Y013_RS22635 and Y013_RS15800 and Y013_RS05300 and Y013_RS15085 and Y013_RS00600 and fabG and Y013_RS17315 and Y013_RS08510 and fabG and Y013_RS24870 and fabG1 and Y013_RS03670 and Y013_RS11160 and Y013_RS14670 and Y013_RS24985
   KEGG R04543

17. Octanoyl-[acyl-carrier protein]:malonyl-[acyl-carrier-protein] C-acyltransferase (decarboxylating) (rxn05343_c0), EC 2.3.1.179, 2.3.1.180, 2.3.1.41
   Octanoyl-ACP + Malonyl-acyl-carrierprotein- => CO2 + 3-oxodecanoyl-acp + ACP  (cytosol)
   Genes: Y013_RS06030 and Y013_RS22630 and Y013_RS11135
   KEGG R04960

18. (3R)-3-Hydroxydecanoyl-[acyl-carrier-protein]:NADP+ oxidoreductase (rxn05338_c0), EC 1.1.1.100, 2.3.1.85, 2.3.1.86
   NADP + (R)-3-Hydroxydecanoyl-[acyl-carrier protein] <=> NADPH + H+ + 3-oxodecanoyl-acp  (cytosol)
   Genes: fabG and Y013_RS10685 and Y013_RS16800 and Y013_RS18545 and Y013_RS22760 and Y013_RS18380 and Y013_RS04210 and Y013_RS22635 and Y013_RS15800 and Y013_RS05300 and Y013_RS15085 and fabG and Y013_RS00600 and Y013_RS17315 and Y013_RS08510 and fabG and Y013_RS24870 and fabG1 and Y013_RS03670 and Y013_RS11160 and Y013_RS14670 and Y013_RS24985
   KEGG R04534

19. biotin-carboxyl-carrier-protein:carbon-dioxide ligase (ADP-forming) (rxn06672_c0), EC 6.3.4.14
   ATP + H2CO3 + Holo-[carboxylase] <=> ADP + Phosphate + H+ + Carboxybiotin-carboxyl-carrier protein  (cytosol)
   Genes: Y013_RS07585
   KEGG R04385

20. Dodecanoyl-[acyl-carrier protein]:malonyl-CoA C-acyltransferase(decarboxylating, oxoacyl- and enoyl-reducing) (rxn05324_c0), EC 1.3.1.9, 2.3.1.86
   NADH + 2 H+ + (2E)-Dodecenoyl-[acp] => NAD + Dodecanoyl-ACP  (cytosol)
   Genes: inhA
   KEGG R04724

21. Tetradecanoyl-[acyl-carrier protein]:malonyl-CoA C-acyltransferase(decarboxylating, oxoacyl- and enoyl-reducing and thioester-hydrolysing) (rxn05351_c0), EC 1.3.1.10, 2.3.1.85
   NADPH + 2 H+ + (2E)-Tetradecenoyl-[acp] => NADP + Myristoyl-ACP  (cytosol)
   Genes: Y013_RS24950 and Y013_RS09360
   KEGG R04967

22. Decanoyl-[acyl-carrier protein]:malonyl-CoA C-acyltransferase(decarboxylating, oxoacyl- and enoyl-reducing) (rxn05327_c0), EC 1.3.1.9, 2.3.1.86
   NADH + 2 H+ + (2E)-Decenoyl-[acp] => NAD + Decanoyl-ACP  (cytosol)
   Genes: inhA
   KEGG R04961

23. Decanoyl-[acyl-carrier protein]:malonyl-CoA C-acyltransferase(decarboxylating, oxoacyl- and enoyl-reducing and thioester-hydrolysing) (rxn05356_c0), EC 1.3.1.10, 2.3.1.85
   NADPH + 2 H+ + (2E)-Decenoyl-[acp] => NADP + Decanoyl-ACP  (cytosol)
   Genes: Y013_RS09360 and Y013_RS24950
   KEGG R04962

24. Butyryl-[acyl-carrier protein]:malonyl-CoA C-acyltransferase(decarboxylating, oxoacyl- and enoyl-reducing) (rxn05322_c0), EC 1.3.1.9, 2.3.1.86
   NADH + 2 H+ + But-2-enoyl-[acyl-carrier protein] => NAD + Butyryl-ACP  (cytosol)
   Genes: inhA
   KEGG R04429

25. rxn07579 (rxn07579_c0), EC 1.3.1.-, 1.3.1.9
   NADH + H+ + (2E)-Octadecenoyl-[acp] <=> NAD + Stearoyl-[acyl-carrier protein]  (cytosol)
   Genes: inhA
   KEGG R07765

26. fatty-acid--CoA ligase (hexadecenoate), peroxisomal (rxn09450_c0)
   ATP + CoA + hexadecenoate => PPi + AMP + Hexadecenoyl-CoA  (cytosol)
   Genes: Y013_RS18830 and Y013_RS08455 and Y013_RS12055 and Y013_RS15080 and Y013_RS23070 and Y013_RS13350 and Y013_RS06920 and Y013_RS16470 and Y013_RS18865 and Y013_RS22130 and Y013_RS22430 and Y013_RS22170 and Y013_RS03180 and fadD5 and Y013_RS19175 and casG and Y013_RS11580 and Y013_RS22685 and Y013_RS07070 and Y013_RS14990 and Y013_RS20875 and Y013_RS14425 and Y013_RS21815 and Y013_RS18640 and casG and Y013_RS12640 and Y013_RS03755 and Y013_RS17125 and Y013_RS12520 and Y013_RS23470 and Y013_RS11560 and Y013_RS11005 and Y013_RS18535 and Y013_RS22465 and Y013_RS12680 and Y013_RS10435 and Y013_RS21725

27. Hexanoyl-[acyl-carrier protein]:oxoacyl- and enoyl-reducing and thioester-hydrolysing) (rxn05357_c0), EC 1.3.1.10, 1.3.1.39, 2.3.1.85
   NADPH + H+ + (2E)-Hexenoyl-[acp] => NADP + Hexanoyl-ACP  (cytosol)
   Genes: Y013_RS09360 and Y013_RS24950
   KEGG R04956

28. Octanoyl-[acyl-carrier protein]:malonyl-CoA C-acyltransferase(decarboxylating, oxoacyl- and enoyl-reducing) (rxn05325_c0), EC 1.3.1.9, 2.3.1.86
   NADH + H+ + (2E)-Octenoyl-[acp] => NAD + Octanoyl-ACP  (cytosol)
   Genes: inhA
   KEGG R04958

29. Palmitate:CoA ligase (AMP-forming) (rxn00947_c0), EC 6.2.1.3
   ATP + CoA + Palmitate => PPi + AMP + H+ + Palmitoyl-CoA  (cytosol)
   Genes: Y013_RS18830 and Y013_RS08455 and Y013_RS12055 and Y013_RS15080 and Y013_RS23070 and Y013_RS16470 and Y013_RS06920 and Y013_RS13350 and Y013_RS18865 and Y013_RS22130 and Y013_RS22430 and Y013_RS22170 and Y013_RS03180 and fadD5 and Y013_RS19175 and casG and Y013_RS11580 and Y013_RS22685 and Y013_RS07070 and Y013_RS14990 and Y013_RS20875 and Y013_RS14425 and Y013_RS21815 and Y013_RS18640 and casG and Y013_RS12640 and Y013_RS03755 and Y013_RS17125 and Y013_RS12520 and Y013_RS23470 and Y013_RS11560 and Y013_RS11005 and Y013_RS18535 and Y013_RS22465 and Y013_RS12680 and Y013_RS10435 and Y013_RS21725
   KEGG R01280

30. Hexadecanoyl-[acyl-carrier protein:malonyl-CoA C-acyltransferase(decarboxylating, oxoacyl- and enoyl-reducing and thioester-hydrolysing) (rxn05354_c0), EC 1.3.1.10, 2.3.1.85
   NADPH + H+ + (2E)-Hexadecenoyl-[acp] => NADP + hexadecanoyl-acp  (cytosol)
   Genes: Y013_RS24950 and Y013_RS09360
   KEGG R04970

31. Acetyl-CoA:carbon-dioxide ligase (ADP-forming) (rxn00533_c0), EC 6.4.1.2
   ATP + Acetyl-CoA + H2CO3 <=> ADP + Phosphate + H+ + Malonyl-CoA  (cytosol)
   Genes: Y013_RS07285
   KEGG R00742

32. Dodecanoyl-[acyl-carrier protein]: malonyl-CoA C-acyltransferase(decarboxylating, oxoacyl- and enoyl-reducing and thioester-hydrolysing) (rxn05355_c0), EC 1.3.1.10, 1.3.1.39, 2.3.1.85
   NADPH + 2 H+ + (2E)-Dodecenoyl-[acp] => NADP + Dodecanoyl-ACP  (cytosol)
   Genes: Y013_RS09360 and Y013_RS24950
   KEGG R04725

33. Hexadecanoyl-[acyl-carrier protein]:malonyl-CoA C-acyltransferase(decarboxylating, oxoacyl- and enoyl-reducing) (rxn05328_c0), EC 1.3.1.9, 2.3.1.86
   NADH + H+ + (2E)-Hexadecenoyl-[acp] => NAD + hexadecanoyl-acp  (cytosol)
   Genes: inhA
   KEGG R04969

34. Tetradecanoyl-[acyl-carrier protein]:malonyl-CoA C-acyltransferase(decarboxylating, oxoacyl- and enoyl-reducing) (rxn05323_c0), EC 1.3.1.9, 2.3.1.86
   NADH + 2 H+ + (2E)-Tetradecenoyl-[acp] => NAD + Myristoyl-ACP  (cytosol)
   Genes: inhA
   KEGG R04966

35. Octanoyl-[acyl-carrier protein]:malonyl-CoA C-acyltransferase(decarboxylating, oxoacyl- and enoyl-reducing and thioester-hydrolysing) (rxn05352_c0), EC 1.3.1.10, 1.3.1.39, 2.3.1.85
   NADPH + H+ + (2E)-Octenoyl-[acp] => NADP + Octanoyl-ACP  (cytosol)
   Genes: Y013_RS09360 and Y013_RS24950
   KEGG R04959

36. Hexanoyl-[acyl-carrier protein]:malonyl-CoA C-acyltransferase(decarboxylating, oxoacyl- and enoyl-reducing) (rxn05326_c0), EC 1.3.1.9, 2.3.1.86
   NADH + H+ + (2E)-Hexenoyl-[acp] => NAD + Hexanoyl-ACP  (cytosol)
   Genes: inhA
   KEGG R04955

Genes: Y013_RS24950, Y013_RS09360, Y013_RS11135, Y013_RS22630, Y013_RS06030, Y013_RS07585, inhA, Y013_RS10920, Y013_RS14905, Y013_RS06020, fabG, Y013_RS10685, Y013_RS16800, Y013_RS18545, Y013_RS22760, Y013_RS18380, Y013_RS04210, Y013_RS22635, Y013_RS15800, Y013_RS05300, Y013_RS15085, Y013_RS00600, Y013_RS17315, Y013_RS08510, Y013_RS24870, fabG1, Y013_RS03670, Y013_RS11160, Y013_RS14670, Y013_RS24985, Y013_RS18830, Y013_RS08455, Y013_RS12055, Y013_RS15080, Y013_RS23070, Y013_RS13350, Y013_RS06920, Y013_RS16470, Y013_RS18865, Y013_RS22130, Y013_RS22430, Y013_RS22170, Y013_RS03180, fadD5, Y013_RS19175, casG, Y013_RS11580, Y013_RS22685, Y013_RS07070, Y013_RS14990, Y013_RS20875, Y013_RS14425, Y013_RS21815, Y013_RS18640, Y013_RS12640, Y013_RS03755, Y013_RS17125, Y013_RS12520, Y013_RS23470, Y013_RS11560, Y013_RS11005, Y013_RS18535, Y013_RS22465, Y013_RS12680, Y013_RS10435, Y013_RS21725, Y013_RS07285